Anthocyanin biosynthesis in Lactiplantibacillus plantarum
Subsystem of Lactobacillus plantarum strain FlyG10.1.9 (Tjmoutinho/Lactobacillus), a genome-scale metabolic model of Lactiplantibacillus plantarum. It holds 6 reactions and 1 gene.
The model file names no subsystems; reactions are grouped by the subsystem or pathway that their identifiers have in BiGG, VMH, KEGG or MetaCyc, so a group may be only a fragment of its pathway.

1. hydroxycinnamoyl-CoA:anthocyanidin 3,5-diglucoside 5-O-glucoside-6'''-O-hydroxycinnamoyltransferase (rxn07670_c), EC 2.3.1.153
   4-Coumaroyl-CoA + Pelargonin <-> CoA + Pelargonidin 3-O-beta-D-glucoside 5-O-(6-coumaroyl-beta-D-glucoside)  (cytosol)
   Genes: 1590_._616_._peg_._2044

2. hydroxycinnamoyl-CoA:anthocyanidin 3,5-diglucoside 5-O-glucoside-6'''-O-hydroxycinnamoyltransferase (rxn07721_c), EC 2.3.1.153
   Caffeoyl-CoA + Cyanin <-> CoA + Cyanidin 3-glucoside 5-caffeoylglucoside  (cytosol)
   Genes: 1590_._616_._peg_._2044

3. hydroxycinnamoyl-CoA:anthocyanidin 3,5-diglucoside 5-O-glucoside-6'''-O-hydroxycinnamoyltransferase (rxn07734_c), EC 2.3.1.153
   Caffeoyl-CoA + Delphin <-> CoA + Delphinidin 3-glucoside 5-caffoyl-glucoside  (cytosol)
   Genes: 1590_._616_._peg_._2044

4. hydroxycinnamoyl-CoA:anthocyanidin 3,5-diglucoside 5-O-glucoside-6'''-O-hydroxycinnamoyltransferase (rxn07673_c), EC 2.3.1.153
   4-Coumaroyl-CoA + Delphin <-> CoA + Delphinidin 3-O-beta-D-glucoside 5-O-(6-coumaroyl-beta-D-glucoside)  (cytosol)
   Genes: 1590_._616_._peg_._2044

5. hydroxycinnamoyl-CoA:anthocyanidin 3,5-diglucoside 5-O-glucoside-6'''-O-hydroxycinnamoyltransferase (rxn07720_c), EC 2.3.1.153
   Caffeoyl-CoA + Pelargonin <-> CoA + Pelargonidin 3-glucoside 5-caffeoylglucoside  (cytosol)
   Genes: 1590_._616_._peg_._2044

6. hydroxycinnamoyl-CoA:anthocyanidin 3,5-diglucoside 5-O-glucoside-6'''-O-hydroxycinnamoyltransferase (rxn07672_c), EC 2.3.1.153
   4-Coumaroyl-CoA + Cyanin <-> CoA + Cyanidin 3-O-beta-D-glucoside 5-O-(6-coumaroyl-beta-D-glucoside)  (cytosol)
   Genes: 1590_._616_._peg_._2044